# Acarbose and validamycin biosynthesis - Arthrobacter sp. ATA002
KEGG pathway arta00525
Organism: Arthrobacter sp. ATA002 (Prokaryotes > Bacteria > Actinomycetota > Arthrobacter)
Genes are placed on KEGG's reference pathway by orthology. The organism may not use every step.
Only part of this genome's gene assignments is listed here.
Class: Metabolism > Biosynthesis of other secondary metabolites

## Reactions
dTDP-glucose => dTDP-4-oxo-6-deoxy-D-glucose. dTDP-glucose <=> dTDP-4-oxo-6-deoxy-D-glucose + H2O (R06513, EC 4.2.1.46). Catalysed by dTDP-glucose 4,6-dehydratase: rfbB (OL239_06865).
